bin56_SPAdes_re-assembly_contigs.fa_assembly.RAST.mdl (vicru93/Community-scale-metabolic-modelling-in-AD): Cofactor and Prosthetic Group Biosynthesis
Organism: an organism or community that the file does not name
7 reactions.
The model file names no subsystems; reactions are grouped by the subsystem or pathway that their identifiers have in BiGG, VMH, KEGG or MetaCyc, so a group may be only a fragment of its pathway.

1. O-Succinylbenzoyl-CoA 1,4-dihydroxy-2-naphthoate-lyase (rxn02898_c0), EC 4.1.3.36
   Succinylbenzoyl-CoA => CoA + 1-4-Dihydroxy-2-naphthoate  (cytosol)

2. 2-octaprenyl-6-methoxyphenol hydroxylase (anaerobic) (rxn09043_c0)
   2-Octaprenyl-6-methoxyphenol + 3 H2O + 2 ATP + NAD => 2-Octaprenyl-6-methoxy-1,4-benzoquinol + NADH + 2 ADP + 2 Phosphate + 3 H+  (cytosol)

3. 2C-methyl-D-erythritol 2,4 cyclodiphosphate dehydratase (rxn05293_c0)
   2-C-methyl-D-erythritol2-4-cyclodiphosphate + NADH + H+ => 1-Hydroxy-2-methyl-2-butenyl 4-diphosphate + H2O + NAD  (cytosol)

4. protoporphyrinogen oxidase (anaerobic) (rxn09180_c0), EC 1.3.3.4
   ProtoporphyrinogenIX + 3 Fumarate => Protoporphyrin + 3 Succinate  (cytosol)

5. S-adenosylmethione:2-demethylmenaquinone methyltransferase (rxn10094_c0)
   S-Adenosyl-L-methionine + 2-Demethylmenaquinone 8 => S-Adenosyl-homocysteine + H+ + Menaquinone 8  (cytosol)

6. 2-Octaprenyl-3-methyl-6-methoxy-1,4-benzoquinol hydroxylase (anaerobic) (rxn09041_c0)
   2-Octaprenyl3-methyl-6-methoxy- 1,4-benzoquinol + 3 H2O + 2 ATP + NAD => NADH + 2 ADP + 2 Phosphate + 3 H+ + 2-Octaprenyl-3-methyl-5-hydroxy-6-methoxy-1,4-benzoquinol  (cytosol)

7. 2-Octaprenylphenol hydroxylase (anaerobic) (rxn09045_c0)
   2-Octaprenylphenol + 3 H2O + 2 ATP + NAD => 2-Octaprenyl-6-hydroxyphenol + NADH + 2 ADP + 2 Phosphate + 3 H+  (cytosol)